One subsystem of 657318.4 (emmamglass/PATHGENN), a genome-scale metabolic model of Agathobacter rectalis DSM 17629: 38 reactions and 44 genes.
The model file names no subsystems; reactions are grouped by the subsystem or pathway that their identifiers have in BiGG, VMH, KEGG or MetaCyc, so a group may be only a fragment of its pathway.
Gene identifiers with a prefix, such as ert:EUR_14110, appear to be sequence matches in KEGG and can belong to other species.

reaction | equation | compartment | EC | gene rule | PMID
L-threonine-O-3-phosphate carboxy-lyase | L-Threonine phosphate + H+ -> CO2 + (R)-1-Aminopropan-2-yl phosphate | cytosol | 4.1.1.81 | ert:EUR_14110 or ert:EUR_15650 | -
Adenosylcobinamide-Phosphate Synthase | (R)-1-Aminopropan-2-yl phosphate + Adenosylcobyric acid + ATP <-> Adenosyl cobinamide phosphate + ADP + Phosphate + H+ | cytosol | 6.3.1.10 | ert:EUR_15660 or thv:ADU37_CDS17790 | -
rxn04413 | GTP + Adenosyl cobinamide <-> GDP + H+ + Adenosyl cobinamide phosphate | cytosol | 2.7.1.156 | ert:EUR_15680 or ert:EUR_15700 | -
Adenosyl cobinamide phosphate guanyltransferase | GTP + Adenosyl cobinamide phosphate <-> Adenosylcobinamide-GDP + PPi | cytosol | 2.7.7.62 | ert:EUR_15680 or ert:EUR_15700 | -
Cobs | Adenosylcobinamide-GDP + alpha-Ribazole <-> H+ + GMP + Calomide | cytosol | 2.7.8.26 | ert:EUR_15690 | -
Atp:Cob(I)Alamin Co-Beta-Adenosyltransferase | Cbl + ATP <-> Calomide + Triphosphate | cytosol | 2.5.1.17 | bhu:bhn_I2163 or ert:EUR_26050 | -
ATP:cobinamide Cobeta-adenosyltransferase | Cobinamide + ATP <-> Triphosphate + Adenosyl cobinamide | cytosol | 2.5.1.17 | bhu:bhn_I2163 or ert:EUR_26050 | -
ATP:cob(I)yrinic acid-a,c-diamide Cobeta-adenosyltransferase | Cob(I)yrinate diamide + ATP <-> Adenosyl cobyrinate diamide + Triphosphate | cytosol | 2.5.1.17 | bhu:bhn_I2163 or ert:EUR_26050 | -
adenosylcobyric acid synthase (glutamine-hydrolysing) | 4 H2O + 4 ATP + 4 L-Glutamine + Adenosyl cobyrinate diamide <-> Adenosylcobyric acid + 4 ADP + 4 Phosphate + 4 L-Glutamate + 4 H+ | cytosol | 6.3.5.10 | ert:EUR_15720 | -
Cobyrinate:L-Glutamine Amido-Ligase (Adp-Forming) | 2 L-Glutamine + Cobyrinate + 2 H2O + 2 ATP <-> Cob(II)yrinate diamide + 2 ADP + 2 Phosphate + 2 L-Glutamate + 2 H+ | cytosol | 6.3.5.11 | ert:EUR_15580 | -
rxn06887 | Hydrogenobyrinate + 2 H2O + 2 ATP + 2 L-Glutamine <-> Hydrogenobyrinate diamide + 2 ADP + 2 Phosphate + 2 L-Glutamate + 2 H+ | cytosol | 6.3.5.9 | ert:EUR_15580 | -
Hydrogenobyrinic-Acid-A,C-Diamide:Cobalt Cobalt-Ligase (Adp-Forming) | H2O + ATP + Co2+ + Hydrogenobyrinate diamide <-> ADP + Phosphate + 5 H+ + Cob(II)yrinate diamide | cytosol | 6.6.1.2 | aja:AJAP_07400 or ruk:A4V00_03225 | -
adenosylcobyric acid:(R)-1-aminopropan-2-ol ligase (ADP-forming) | 1-Aminopropan-2-ol + ATP + Adenosylcobyric acid <-> Adenosyl cobinamide + ADP + Phosphate + H+ | cytosol | 6.3.1.10 | ert:EUR_15660 or thv:ADU37_CDS17790 | -
Adenosyl cobinamide kinase | Adenosyl cobinamide + ATP <-> Adenosyl cobinamide phosphate + ADP + H+ | cytosol | 2.7.1.156 | ert:EUR_15680 or ert:EUR_15700 | -
Atp-Dependent Ferredoxin:Protochlorophyllide-A 7,8-Oxidoreductase | Protochlorophyllide + H2O + ATP + H+ <-> Chlorophyllide + ADP + Phosphate | cytosol | 1.18.-.-, 1.3.7.7 | hha:Hhal_1634 | -
CobT | Dimethylbenzimidazole + Nicotinate ribonucleotide <-> H+ + Niacin + alpha-Ribazole 5'-phosphate | cytosol | 2.4.2.21 | rix:RO1_12860 or ert:EUR_15710 | -
alpha-ribazole 5-phosphate phosphatase | alpha-Ribazole 5'-phosphate + H2O -> alpha-Ribazole + Phosphate | cytosol | 3.1.3.73 | ctc:CTC_00717 or thep:DYI95_010310 or ert:EUR_15670 | -
(S)-4-Amino-5-oxopentanoate 4,5-aminomutase | L-Glutamate1-semialdehyde <-> 5-Aminolevulinate | cytosol | 5.4.3.8 | nah:F5544_08375 | -
S-Adenosyl-L-methionine:precorrin-3B C17-methyltransferase | Precorrin 3B + S-Adenosyl-L-methionine <-> Precorrin 4 + S-Adenosyl-homocysteine + 2 H+ | cytosol | 2.1.1.131 | ert:EUR_15600 or fgo:C4N16_00305 | -
S-Adenosyl-L-Methionine:Cobalt-Precorrin-5B (C1)-Methyltransferase | S-Adenosyl-L-methionine + Cobalt-precorrin 5B <-> S-Adenosyl-homocysteine + Cobalt-precorrin 6 + H+ | cytosol | 2.1.1.195 | fpr:FP2_02770 or shi:Shel_21220 or fpa:FPR_29210 or ert:EUR_15630 or pth:PTH_0951 | -
Uroporphyrinogen Methyltransferase | 2 S-Adenosyl-L-methionine + UroporphyrinogenIII <-> Precorrin 2 + 2 S-Adenosyl-homocysteine + H+ | cytosol | 2.1.1.107 | ert:EUR_19610 | -
precorrin-3B C17-methyltransferase | Cobalt-precorrin 3 + S-Adenosyl-L-methionine <-> Cobalt-precorrin 4 + S-Adenosyl-homocysteine + H+ | cytosol | 2.1.1.131 | ert:EUR_15600 or fgo:C4N16_00305 | -
S-Adenosyl-L-Methionine:1-Precorrin-6Y C5,15-Methyltransferase (C-12-Decarboxylating) | Precorrin 6B + 2 S-Adenosyl-L-methionine <-> Precorrin 8 + CO2 + 2 S-Adenosyl-homocysteine + 2 H+ | cytosol | 2.1.1.132 | ere:EUBREC_1913 | -
S-Adenosyl-L-methionine:precorrin-4 C20-methyltransferase | S-Adenosyl-L-methionine + Precorrin 2 <-> Precorrin 3A + S-Adenosyl-homocysteine + H+ | cytosol | 2.1.1.130 | ert:EUR_21400 | -
S-adenosyl-L-methionine:cobalt-factor-II C20-methyltransferase | S-Adenosyl-L-methionine + Cobalt-precorrin 2 <-> Cobalt-factor III + S-Adenosyl-homocysteine + H+ | cytosol | 2.1.1.151 | ert:EUR_21400 | -
S-adenosyl-L-methionine:precorrin-4 C11 methyltransferase | S-Adenosyl-L-methionine + Precorrin 4 <-> Precorrin 5 + S-Adenosyl-homocysteine + H+ | cytosol | 2.1.1.133 | ert:EUR_15620 | -
Precorrin-4 C11-Methyltransferase | S-Adenosyl-L-methionine + Cobalt-precorrin 4 <-> S-Adenosyl-homocysteine + Cobalt-precorrin 5 | cytosol | 2.1.1.133 | ert:EUR_15620 | -
Cobalt-Precorrin5A Hydrolase | Cobalt-precorrin 5 + H2O <-> H+ + Acetaldehyde + Cobalt-precorrin 5B | cytosol | 3.7.1.12 | ert:EUR_15610 | -
Precorrin 8X 11,12-methylmutase | Precorrin 8 + 3 H+ <-> Hydrogenobyrinate | cytosol | 5.4.1.2, 5.4.99.61 | ere:EUBREC_1918 or glp:Glo7428_4217 | -
S-Adenosyl-L-methionine:uroporphyrin-III C-methyltransferase | NAD + Precorrin 2 <-> NADH + 2 H+ + Sirohydrochlorin | cytosol | 1.3.1.76 | ert:EUR_19590 | -
Anaerobic Cobalt Chelatase | Co2+ + Sirohydrochlorin <-> Cobalt-precorrin 2 + 2 H+ | cytosol | 4.99.1.3 | ert:EUR_15770 or kal:KALB_1452 or rho:RHOM_08995 | -
Sirohydrochlorin Ferrochelatase | Fe2+ + Sirohydrochlorin <-> Siroheme + 2 H+ | cytosol | 4.99.1.4 | ert:EUR_19590 | -
Coproporphyrinogen-Iii:S-Adenosyl-L-Methionine Oxidoreductase(Decarboxylating) | CoproporphyrinogenIII + 2 S-Adenosyl-L-methionine <-> ProtoporphyrinogenIX + 2 5'-Deoxyadenosine + 2 CO2 + 2 L-Methionine | cytosol | 1.3.98.3, 1.3.99.22 | bhk:B4U37_06295 or rix:RO1_07730 | -
protoporphyrinogen IX:menaquinone oxidoreductase | ProtoporphyrinogenIX + 3 mql7 <-> Protoporphyrin + 3 Menaquinol | cytosol | 1.3.5.3 | meth:MBMB1_0263 | -
Magnesium-protoporphyrin IX chelatase | Mg + Protoporphyrin + H2O + ATP <-> Mg-protoporphyrin IX + ADP + Phosphate + 3 H+ | cytosol | 6.6.1.1 | rbh:B4966_14470 or mka:MK0192 | -
(4-[2-carboxyethyl]-3-[carboxymethyl]pyrrol-2-yl)methyltransferase (hydrolysing) | 4 Porphobilinogen + H2O -> 4 NH3 + Hydroxymethylbilane | cytosol | 2.5.1.61, 4.3.1.8 | ert:EUR_19600 | -
Hydroxymethylbilane hydro-lyase(cyclizing) | Hydroxymethylbilane <-> UroporphyrinogenIII + H2O | cytosol | 4.2.1.75 | ert:EUR_19610 | -
precorrin-8X methylmutase | Cobalt-precorrin 8 <-> H+ + Cobyrinate | cytosol | 5.4.1.2, 5.4.99.60 | ere:EUBREC_1918 or glp:Glo7428_4217 | -

Subsystem: Porphyrin and chlorophyll metabolism